One subsystem of GCA_002959915.1 (dienerlab/2026_strain_course), a genome-scale metabolic model of an organism or community that the file does not name: 3 reactions and 1 gene.

1. 3-oxoadipate:NAD+ oxidoreductase, EC 1.3.1.32
   H+ + NADH + Maleylacetate => NAD + 3-Oxoadipate  (cytosol)
   Genes: PPDE01000006_1_64

2. 3-oxoadipate:NADP+ oxidoreductase, EC 1.3.1.32
   H+ + NADPH + Maleylacetate => NADP + 3-Oxoadipate  (cytosol)
   Genes: PPDE01000006_1_64

3. maleylacetate reductase, EC 1.3.1.32
   H+ + NADH + 5-Methylmaleylacetate => NAD + 2-Methyl-3-oxoadipate  (cytosol)
   Genes: PPDE01000006_1_64

Subsystem: 2,4,6-trichlorophenol degradation